Cysteine Metabolism in Levilactobacillus brevis
Subsystem of Lactobacillus brevis (jmcamza/biotech-strains-gems), a genome-scale metabolic model of Levilactobacillus brevis. It holds 8 reactions and 7 genes.
The model file names no subsystems; reactions are grouped by the subsystem or pathway that their identifiers have in BiGG, VMH, KEGG or MetaCyc, so a group may be only a fragment of its pathway.

- Cys-Gly + H2O -> L-Cysteine + Glycine in the cytosol. Alanyl aminopeptidase (cys-gly) (EC 3.4.13.18), encoded by DQN51_RS04090 or WP_065201601.1.
- L-Cysteine -> L-Alanine + Sulfur in the cytosol. Cysteine desulfurase, encoded by DQN51_RS04090.
- ATP + GTP + H2O + Sulfate -> Adenosine 5'-phosphosulfate + GDP + Phosphate + Diphosphate in the cytosol. Sulfate adenyltransferase (EC 2.7.7.4), encoded by tuf.
- Adenosine 5'-phosphosulfate + ATP -> ADP + H+ + 3'-Phosphoadenylyl sulfate in the cytosol. Adenylyl-sulfate kinase (EC 2.7.1.25), encoded by WP_035466165.1.
- 3'-Phosphoadenylyl sulfate + Reduced thioredoxin -> 2 H+ + Adenosine 3',5'-bisphosphate + Sulfite + Oxidized thioredoxin in the cytosol. Phosphoadenylyl-sulfate reductase (thioredoxin) (EC 1.8.4.8), encoded by trxA.
- H2O + Adenosine 3',5'-bisphosphate -> AMP + Phosphate in the cytosol. 3',5'-bisphosphate nucleotidase (EC 3.1.3.7), no gene assigned.
- 5 H+ + 3 NADPH + Sulfite -> 3 H2O + Hydrogen sulfide + 3 NADP+ in the cytosol. Sulfite reductase  NADPH2 (EC 1.8.1.2), encoded by WP_065201114.1.
- Acetyl-CoA + L-Serine <-> O-Acetyl-L-serine + CoA in the cytosol. Serine O-acetyltransferase (EC 2.3.1.30), encoded by WP_065200966.1.